NAD Salvage (SMP0401750)

Organism: Arcobacter butzleri RM4018
Category: Metabolite Pathway / Metabolic
Propagated by homology from SMP0000850

Description
NAD molecules have a relatively short half-life. NAD can be degraded by enzymes, and the degraded NAD molecule can be recouped by NAD salvage cycles. NAD salvage cycles can be used for recycling degraded NAD products such as nicotinamide and nicotinamide D-ribonucleotide. NAD salvage cycles can also be used for absorption of exogenous NAD+. NAD reacts spontaneously with water resulting in the release of hydrogen ion, AMP and beta-nicotinamide D-ribonucleotide. This enzyme can either interact spontaneously with water resulting in the release of D-ribofuranose 5-phosphate, hydrogen ion and Nacinamide. On the other hand beta-nicotinamide D-ribonucleotide can also react with water through NMN amidohydrolase resulting in ammonium, and Nicotinate beta-D-ribonucleotide. Also it can interact with water spontaneously resulting in the release of phosphate resulting in a Nicotinamide riboside. Niacinamide interacts with water through a nicotinamidase resulting in a release of ammonium and nicotinic acid. Nicotinic acid interacts with water and phosphoribosyl pyrophosphate through an ATP driven nicotinate phosphoribosyltransferase resulting in the release of ADP, pyrophosphate and phosphate and nicotinate beta-D-ribonucleotide. Nicotinamide riboside interacts with an ATP driven NadR DNA-binding transcriptional repressor and NMN adenylyltransferase (Escherichia coli) resulting in a ADP, hydrogen ion and beta-nicotinamide D-ribonucleotide. The latter interacts with ATP and hydrogen ions through NadR DNA-binding transcriptional repressor and NMN adenylyltransferase resulting in pyrophosphate and NAD. Nicotinate beta-D-ribonucleotide is adenylated through the interaction with ATP and a hydrogen ion through a nicotinate-mononucleotide adenylyltransferase resulting in pyrophosphate and Nicotinic acid adenine dinucleotide. Nicotinic acid adenine dinucleotide interacts with L-glutamine and water through an ATP driven NAD synthease, NH3-dependent resulting in AMP, pyrophosphate, hydrogen ion, L-glutamic acid and NAD.